One subsystem of blankName (bioengtaltech/eciYali5-GEM), a genome-scale metabolic model of Yarrowia lipolytica CLIB122: 127 reactions and 18 genes.

1. acetyl-CoA C-acyltransferase (palmitoyl-CoA)
   3-oxooctadecanoyl-CoA [peroxisome] + CoA [peroxisome] + 0.808164 prot_Q05493 [cytoplasm] → acetyl-CoA [peroxisome] + palmitoyl-CoA [peroxisome]
   Genes: YALI0E18568g

2. acyl-CoA oxidase (hexadecanoyl-CoA)
   palmitoyl-CoA [peroxisome] + oxygen [peroxisome] + 0.277813 prot_O74936 [cytoplasm] → hydrogen peroxide [peroxisome] + hexadec-2-enoyl-CoA [peroxisome]
   Genes: YALI0D24750g

3. acyl-CoA oxidase (decanoyl-CoA)
   decanoyl-CoA [peroxisome] + oxygen [peroxisome] + 1.16639 prot_O74936 [cytoplasm] → hydrogen peroxide [peroxisome] + trans-dec-2-enoyl-CoA [peroxisome]
   Genes: YALI0D24750g

4. acyl-CoA oxidase (dodecanoyl-CoA)
   lauroyl-CoA [peroxisome] + oxygen [peroxisome] + 1.19967 prot_O74936 [cytoplasm] → hydrogen peroxide [peroxisome] + trans-dodec-2-enoyl-CoA [peroxisome]
   Genes: YALI0D24750g

5. acyl-CoA oxidase (hexacosanoyl-CoA)
   oxygen [peroxisome] + hexacosanoyl-CoA [peroxisome] + 1.37745 prot_O74936 [cytoplasm] → hydrogen peroxide [peroxisome] + trans-hexacos-2-enoyl-CoA [peroxisome]
   Genes: YALI0D24750g

6. acyl-CoA oxidase (tetradecanoyl-CoA)
   myristoyl-CoA [peroxisome] + oxygen [peroxisome] + 1.23056 prot_O74936 [cytoplasm] → hydrogen peroxide [peroxisome] + trans-tetradec-2-enoyl-CoA [peroxisome]
   Genes: YALI0D24750g

7. fatty-acyl-CoA synthase (n-C16:0CoA)
   21 H+_p+1 + 7 malonyl-CoA + 14 NADPH + acetyl-CoA + 6.42353 prot_P34229 + 5.59487 prot_Q6CE16 → palmitoyl-CoA + 7 H2O + 14 NADP(+) + 7 CoA + 7 CO2  (cytoplasm)
   Genes: YALI0B15059g and YALI0B19382g

8. fatty-acyl-CoA synthase (n-C18:0CoA)
   24 H+_p+1 + 8 malonyl-CoA + 16 NADPH + acetyl-CoA + 6.42353 prot_P34229 + 5.59487 prot_Q6CE16 → stearoyl-CoA + 8 H2O + 16 NADP(+) + 8 CoA + 8 CO2  (cytoplasm)
   Genes: YALI0B15059g and YALI0B19382g

9. fatty-acid--CoA ligase (dodecanoate), ER membrane
   ATP [endoplasmic reticulum membrane] + laurate [endoplasmic reticulum membrane] + CoA [endoplasmic reticulum membrane] + 0.824184 prot_Q6C8Q3 [cytoplasm] → lauroyl-CoA [endoplasmic reticulum membrane] + AMP [endoplasmic reticulum membrane] + diphosphate [endoplasmic reticulum membrane]
   Genes: YALI0D17864g

10. fatty-acid--CoA ligase (tetradecanoate), ER membrane
   ATP [endoplasmic reticulum membrane] + myristate [endoplasmic reticulum membrane] + CoA [endoplasmic reticulum membrane] + 0.824184 prot_Q6C8Q3 [cytoplasm] → myristoyl-CoA [endoplasmic reticulum membrane] + AMP [endoplasmic reticulum membrane] + diphosphate [endoplasmic reticulum membrane]
   Genes: YALI0D17864g

11. fatty-acid--CoA ligase (hexadecanoate), ER membrane
   ATP [endoplasmic reticulum membrane] + palmitate [endoplasmic reticulum membrane] + CoA [endoplasmic reticulum membrane] + 0.824184 prot_Q6C8Q3 [cytoplasm] → palmitoyl-CoA [endoplasmic reticulum membrane] + AMP [endoplasmic reticulum membrane] + diphosphate [endoplasmic reticulum membrane]
   Genes: YALI0D17864g

12. fatty-acid--CoA ligase (hexadecenoate), ER membrane
   ATP [endoplasmic reticulum membrane] + palmitoleate [endoplasmic reticulum membrane] + CoA [endoplasmic reticulum membrane] + 0.824184 prot_Q6C8Q3 [cytoplasm] → AMP [endoplasmic reticulum membrane] + palmitoleoyl-CoA [endoplasmic reticulum membrane] + diphosphate [endoplasmic reticulum membrane]
   Genes: YALI0D17864g

13. fatty-acid--CoA ligase (octadecanoate), ER membrane
   ATP [endoplasmic reticulum membrane] + stearate [endoplasmic reticulum membrane] + CoA [endoplasmic reticulum membrane] + 0.824184 prot_Q6C8Q3 [cytoplasm] → stearoyl-CoA [endoplasmic reticulum membrane] + AMP [endoplasmic reticulum membrane] + diphosphate [endoplasmic reticulum membrane]
   Genes: YALI0D17864g

14. fatty-acid--CoA ligase (octadecenoate), ER membrane
   ATP [endoplasmic reticulum membrane] + oleate [endoplasmic reticulum membrane] + CoA [endoplasmic reticulum membrane] + 0.824184 prot_Q6C8Q3 [cytoplasm] → AMP [endoplasmic reticulum membrane] + oleoyl-CoA [endoplasmic reticulum membrane] + diphosphate [endoplasmic reticulum membrane]
   Genes: YALI0D17864g

15. fatty-acid--CoA ligase (dodecanoate), lipid particle
   ATP [lipid particle] + laurate [lipid particle] + CoA [lipid particle] + 0.824184 prot_Q6C8Q3 [cytoplasm] → AMP [lipid particle] + lauroyl-CoA [lipid particle] + diphosphate [lipid particle]
   Genes: YALI0D17864g

16. fatty-acid--CoA ligase (tetradecanoate), lipid particle
   ATP [lipid particle] + myristate [lipid particle] + CoA [lipid particle] + 0.824184 prot_Q6C8Q3 [cytoplasm] → AMP [lipid particle] + myristoyl-CoA [lipid particle] + diphosphate [lipid particle]
   Genes: YALI0D17864g

17. fatty-acid--CoA ligase (hexadecanoate), lipid particle
   ATP [lipid particle] + palmitate [lipid particle] + CoA [lipid particle] + 0.824184 prot_Q6C8Q3 [cytoplasm] → AMP [lipid particle] + palmitoyl-CoA [lipid particle] + diphosphate [lipid particle]
   Genes: YALI0D17864g

18. fatty-acid--CoA ligase (hexadecenoate), lipid particle
   ATP [lipid particle] + palmitoleate [lipid particle] + CoA [lipid particle] + 0.824184 prot_Q6C8Q3 [cytoplasm] → AMP [lipid particle] + palmitoleoyl-CoA [lipid particle] + diphosphate [lipid particle]
   Genes: YALI0D17864g

19. fatty-acid--CoA ligase (octadecanoate), lipid particle
   ATP [lipid particle] + stearate [lipid particle] + CoA [lipid particle] + 0.824184 prot_Q6C8Q3 [cytoplasm] → AMP [lipid particle] + stearoyl-CoA [lipid particle] + diphosphate [lipid particle]
   Genes: YALI0D17864g

20. fatty-acid--CoA ligase (octadecenoate), lipid particle
   ATP [lipid particle] + oleate [lipid particle] + CoA [lipid particle] + 0.824184 prot_Q6C8Q3 [cytoplasm] → AMP [lipid particle] + oleoyl-CoA [lipid particle] + diphosphate [lipid particle]
   Genes: YALI0D17864g

21. fatty-acid--CoA ligase (hexadecenoate), peroxisome
   palmitoleate [peroxisome] + CoA [peroxisome] + ATP [peroxisome] + 15.7304 prot_Q6C5Q8 [cytoplasm] → palmitoleoyl-CoA [peroxisome] + AMP [peroxisome] + diphosphate [peroxisome]
   Genes: YALI0E16016g

22. acyl-CoA oxidase (palmitoleoyl-CoA)
   palmitoleoyl-CoA [peroxisome] + oxygen [peroxisome] + 2.32789 prot_O74935 [cytoplasm] → trans-2,cis-9-hexadecadienoyl-CoA [peroxisome] + hydrogen peroxide [peroxisome]
   Genes: YALI0F10857g

23. 2-enoyl-CoA hydratase (3-hydroxy-cis-hexadec-9-enoyl-CoA)
   trans-2,cis-9-hexadecadienoyl-CoA [peroxisome] + H2O [peroxisome] + 0.375386 prot_F2Z6I5 [cytoplasm] → (R)-3-hydroxy-cis-hexadec-9-enoyl-CoA [peroxisome]
   Genes: YALI0E15378g

24. 3-hydroxyacyl-CoA dehydrogenase (3-oxo-cis-hexadec-9-enoyl-CoA)
   NAD [peroxisome] + (R)-3-hydroxy-cis-hexadec-9-enoyl-CoA [peroxisome] + 0.375386 prot_F2Z6I5 [cytoplasm] → H+_p+1 [peroxisome] + NADH [peroxisome] + 3-oxo-cis-hexadec-9-enoyl-CoA [peroxisome]
   Genes: YALI0E15378g

25. 3-hydroxyacyl-CoA dehydrogenase (3-oxohexacosanoyl-CoA) (reversible)
   H+_p+1 [peroxisome] + NADH [peroxisome] + 3-oxohexacosanoyl-CoA [peroxisome] + 1.8636 prot_F2Z6I5 [cytoplasm] → NAD [peroxisome] + (R)-3-hydroxyhexacosanoyl-CoA [peroxisome]
   Genes: YALI0E15378g

26. 3-hydroxyacyl-CoA dehydrogenase (3-oxohexacosanoyl-CoA)
   NAD [peroxisome] + (R)-3-hydroxyhexacosanoyl-CoA [peroxisome] + 2.56365 prot_F2Z6I5 [cytoplasm] → H+_p+1 [peroxisome] + NADH [peroxisome] + 3-oxohexacosanoyl-CoA [peroxisome]
   Genes: YALI0E15378g

27. 2,4-dienoyl-CoA reductase (trans-2,trans-4-dodecadienoyl-CoA)
   H+_p+1 [peroxisome] + trans-2,trans-4-dodecadienoyl-CoA [peroxisome] + NADPH [peroxisome] + 0.222468 prot_Q6CD80 [cytoplasm] → trans-dodec-3-enoyl-CoA [peroxisome] + NADP(+) [peroxisome]
   Genes: YALI0C03003g

28. delta3,delta2-enoyl-CoA isomerase (trans-dodec-3-enoyl-CoA)
   trans-dodec-3-enoyl-CoA [peroxisome] + 0.00182455 prot_Q6CF43 [cytoplasm] → trans-dodec-2-enoyl-CoA [peroxisome]
   Genes: YALI0B10406g

29. 2,4-dienoyl-CoA reductase (trans-2,trans-4-dodecadienoyl-CoA)
   H+_p+1 [peroxisome] + trans-2,trans-4-dodecadienoyl-CoA [peroxisome] + NADPH [peroxisome] + 0.221501 prot_Q6CAL6 [cytoplasm] → trans-dodec-3-enoyl-CoA [peroxisome] + NADP(+) [peroxisome]
   Genes: YALI0D01694g

30. 2,4-dienoyl-CoA reductase (trans-2,trans-4-dodecadienoyl-CoA)
   H+_p+1 [peroxisome] + trans-2,trans-4-dodecadienoyl-CoA [peroxisome] + NADPH [peroxisome] + 0.219026 prot_Q6C5X5 [cytoplasm] → trans-dodec-3-enoyl-CoA [peroxisome] + NADP(+) [peroxisome]
   Genes: YALI0E14322g

31. 2,4-dienoyl-CoA reductase (trans-2,trans-4-tetradecadienoyl-CoA)
   H+_p+1 [peroxisome] + trans-2,trans-4-tetradecadienoyl-CoA [peroxisome] + NADPH [peroxisome] + 0.222468 prot_Q6CD80 [cytoplasm] → trans-tetradec-3-enoyl-CoA [peroxisome] + NADP(+) [peroxisome]
   Genes: YALI0C03003g

32. delta3,delta2-enoyl-CoA isomerase (trans-tetradec-3-enoyl-CoA)
   trans-tetradec-3-enoyl-CoA [peroxisome] + 0.00182455 prot_Q6CF43 [cytoplasm] → trans-tetradec-2-enoyl-CoA [peroxisome]
   Genes: YALI0B10406g

33. 2,4-dienoyl-CoA reductase (trans-2,trans-4-tetradecadienoyl-CoA)
   H+_p+1 [peroxisome] + trans-2,trans-4-tetradecadienoyl-CoA [peroxisome] + NADPH [peroxisome] + 0.221501 prot_Q6CAL6 [cytoplasm] → trans-tetradec-3-enoyl-CoA [peroxisome] + NADP(+) [peroxisome]
   Genes: YALI0D01694g

34. 2,4-dienoyl-CoA reductase (trans-2,trans-4-tetradecadienoyl-CoA)
   H+_p+1 [peroxisome] + trans-2,trans-4-tetradecadienoyl-CoA [peroxisome] + NADPH [peroxisome] + 0.219026 prot_Q6C5X5 [cytoplasm] → trans-tetradec-3-enoyl-CoA [peroxisome] + NADP(+) [peroxisome]
   Genes: YALI0E14322g

35. acetyl-CoA C-acyltransferase (tetracosanoyl-CoA)
   CoA [peroxisome] + 3-oxohexacosanoyl-CoA [peroxisome] + 1.86259 prot_Q05493 [cytoplasm] → acetyl-CoA [peroxisome] + tetracosanoyl-CoA [peroxisome]
   Genes: YALI0E18568g

36. acyl-CoA oxidase (tetracosanoyl-CoA)
   tetracosanoyl-CoA [peroxisome] + oxygen [peroxisome] + 2.40768 prot_O74935 [cytoplasm] → trans-tetracos-2-enoyl-CoA [peroxisome] + hydrogen peroxide [peroxisome]
   Genes: YALI0F10857g

37. 2-enoyl-CoA hydratase (3-hydroxytetracosanoyl-CoA)
   trans-tetracos-2-enoyl-CoA [peroxisome] + H2O [peroxisome] + 0.375386 prot_F2Z6I5 [cytoplasm] → (R)-3-hydroxytetracosanoyl-CoA [peroxisome]
   Genes: YALI0E15378g

38. 3-hydroxyacyl-CoA dehydrogenase (3-oxotetracosanoyl-CoA)
   NAD [peroxisome] + (R)-3-hydroxytetracosanoyl-CoA [peroxisome] + 2.52688 prot_F2Z6I5 [cytoplasm] → H+_p+1 [peroxisome] + NADH [peroxisome] + 3-oxotetracosanoyl-CoA [peroxisome]
   Genes: YALI0E15378g

39. acetyl-CoA C-acyltransferase (docosanoyl-CoA)
   3-oxotetracosanoyl-CoA [peroxisome] + CoA [peroxisome] + 1.86259 prot_Q05493 [cytoplasm] → docosanoyl-CoA [peroxisome] + acetyl-CoA [peroxisome]
   Genes: YALI0E18568g

40. acyl-CoA oxidase (docosanoyl-CoA)
   docosanoyl-CoA [peroxisome] + oxygen [peroxisome] + 2.37506 prot_O74935 [cytoplasm] → trans-docos-2-enoyl-CoA [peroxisome] + hydrogen peroxide [peroxisome]
   Genes: YALI0F10857g

41. 2-enoyl-CoA hydratase (3-hydroxydocosanoyl-CoA)
   trans-docos-2-enoyl-CoA [peroxisome] + H2O [peroxisome] + 2.85969 prot_F2Z6I5 [cytoplasm] → (R)-3-hydroxydocosanoyl-CoA [peroxisome]
   Genes: YALI0E15378g

42. 3-hydroxyacyl-CoA dehydrogenase (3-oxodocosanoyl-CoA)
   NAD [peroxisome] + (R)-3-hydroxydocosanoyl-CoA [peroxisome] + 2.48774 prot_F2Z6I5 [cytoplasm] → H+_p+1 [peroxisome] + NADH [peroxisome] + 3-oxodocosanoyl-CoA [peroxisome]
   Genes: YALI0E15378g

43. acetyl-CoA C-acyltransferase (icosanoyl-CoA)
   3-oxodocosanoyl-CoA [peroxisome] + CoA [peroxisome] + 1.86259 prot_Q05493 [cytoplasm] → icosanoyl-CoA [peroxisome] + acetyl-CoA [peroxisome]
   Genes: YALI0E18568g

44. acyl-CoA oxidase (icosanoyl-CoA)
   icosanoyl-CoA [peroxisome] + oxygen [peroxisome] + 2.3417 prot_O74935 [cytoplasm] → trans-icos-2-enoyl-CoA [peroxisome] + hydrogen peroxide [peroxisome]
   Genes: YALI0F10857g

45. 2-enoyl-CoA hydratase (3-hydroxyicosanoyl-CoA)
   trans-icos-2-enoyl-CoA [peroxisome] + H2O [peroxisome] + 0.375386 prot_F2Z6I5 [cytoplasm] → (R)-3-hydroxyicosanoyl-CoA [peroxisome]
   Genes: YALI0E15378g

46. 3-hydroxyacyl-CoA dehydrogenase (3-oxoicosanoyl-CoA)
   NAD [peroxisome] + (R)-3-hydroxyicosanoyl-CoA [peroxisome] + 2.44604 prot_F2Z6I5 [cytoplasm] → H+_p+1 [peroxisome] + NADH [peroxisome] + 3-oxoicosanoyl-CoA [peroxisome]
   Genes: YALI0E15378g

47. acetyl-CoA C-acyltransferase (stearoyl-CoA)
   3-oxoicosanoyl-CoA [peroxisome] + CoA [peroxisome] + 1.86259 prot_Q05493 [cytoplasm] → acetyl-CoA [peroxisome] + stearoyl-CoA [peroxisome]
   Genes: YALI0E18568g

48. acyl-CoA oxidase (octadecanoyl-CoA)
   oxygen [peroxisome] + stearoyl-CoA [peroxisome] + 1.28613 prot_O74936 [cytoplasm] → hydrogen peroxide [peroxisome] + trans-octadec-2-enoyl-CoA [peroxisome]
   Genes: YALI0D24750g

49. 2-enoyl-CoA hydratase (3-hydroxyicosanoyl-CoA)
   trans-icos-2-enoyl-CoA [peroxisome] + H2O [peroxisome] + 0.0586375 prot_Q6C203 [cytoplasm] → (R)-3-hydroxyicosanoyl-CoA [peroxisome]
   Genes: YALI0F11935g

50. acyl-CoA oxidase (icosanoyl-CoA)
   icosanoyl-CoA + oxygen → trans-icos-2-enoyl-CoA + hydrogen peroxide  (peroxisome)
   Genes: YALI0D27654g

51. acyl-CoA oxidase (icosanoyl-CoA)
   icosanoyl-CoA [peroxisome] + oxygen [peroxisome] + 2.40291 prot_F2Z630 [cytoplasm] → trans-icos-2-enoyl-CoA [peroxisome] + hydrogen peroxide [peroxisome]
   Genes: YALI0C23859g

52. 2-enoyl-CoA hydratase (3-hydroxydocosanoyl-CoA)
   trans-docos-2-enoyl-CoA [peroxisome] + H2O [peroxisome] + 6.48121 prot_Q6C203 [cytoplasm] → (R)-3-hydroxydocosanoyl-CoA [peroxisome]
   Genes: YALI0F11935g

53. acyl-CoA oxidase (docosanoyl-CoA)
   docosanoyl-CoA + oxygen → trans-docos-2-enoyl-CoA + hydrogen peroxide  (peroxisome)
   Genes: YALI0D27654g

54. acyl-CoA oxidase (docosanoyl-CoA)
   docosanoyl-CoA [peroxisome] + oxygen [peroxisome] + 2.42403 prot_F2Z630 [cytoplasm] → trans-docos-2-enoyl-CoA [peroxisome] + hydrogen peroxide [peroxisome]
   Genes: YALI0C23859g

55. 2-enoyl-CoA hydratase (3-hydroxytetracosanoyl-CoA)
   trans-tetracos-2-enoyl-CoA [peroxisome] + H2O [peroxisome] + 0.0586375 prot_Q6C203 [cytoplasm] → (R)-3-hydroxytetracosanoyl-CoA [peroxisome]
   Genes: YALI0F11935g

56. acyl-CoA oxidase (tetracosanoyl-CoA)
   tetracosanoyl-CoA + oxygen → trans-tetracos-2-enoyl-CoA + hydrogen peroxide  (peroxisome)
   Genes: YALI0D27654g

57. acyl-CoA oxidase (tetracosanoyl-CoA)
   tetracosanoyl-CoA [peroxisome] + oxygen [peroxisome] + 2.45445 prot_F2Z630 [cytoplasm] → trans-tetracos-2-enoyl-CoA [peroxisome] + hydrogen peroxide [peroxisome]
   Genes: YALI0C23859g

58. acetyl-CoA C-acyltransferase (cis-tetradec-7-enoyl-CoA)
   3-oxo-cis-hexadec-9-enoyl-CoA [peroxisome] + CoA [peroxisome] + 1.86259 prot_Q05493 [cytoplasm] → cis-tetradec-7-enoyl-CoA [peroxisome] + acetyl-CoA [peroxisome]
   Genes: YALI0E18568g

59. acyl-CoA oxidase (cis-tetradec-7-enoyl-CoA)
   cis-tetradec-7-enoyl-CoA [peroxisome] + oxygen [peroxisome] + 2.54466 prot_O74935 [cytoplasm] → trans-2,cis-7-tetradecadienoyl-CoA [peroxisome] + hydrogen peroxide [peroxisome]
   Genes: YALI0F10857g

60. 2-enoyl-CoA hydratase (3-hydroxy-cis-tetradec-7-enoyl-CoA)
   trans-2,cis-7-tetradecadienoyl-CoA [peroxisome] + H2O [peroxisome] + 0.375386 prot_F2Z6I5 [cytoplasm] → (R)-3-hydroxy-cis-tetradec-7-enoyl-CoA [peroxisome]
   Genes: YALI0E15378g

61. 3-hydroxyacyl-CoA dehydrogenase (3-oxo-cis-tetradec-7-enoyl-CoA)
   NAD [peroxisome] + (R)-3-hydroxy-cis-tetradec-7-enoyl-CoA [peroxisome] + 0.375386 prot_F2Z6I5 [cytoplasm] → H+_p+1 [peroxisome] + NADH [peroxisome] + 3-oxo-cis-tetradec-7-enoyl-CoA [peroxisome]
   Genes: YALI0E15378g

62. acetyl-CoA C-acyltransferase (cis-dodec-5-enoyl-CoA)
   3-oxo-cis-tetradec-7-enoyl-CoA [peroxisome] + CoA [peroxisome] + 1.86259 prot_Q05493 [cytoplasm] → cis-dodec-5-enoyl-CoA [peroxisome] + acetyl-CoA [peroxisome]
   Genes: YALI0E18568g

63. acyl-CoA oxidase (cis-dodec-5-enoyl-CoA)
   cis-dodec-5-enoyl-CoA [peroxisome] + oxygen [peroxisome] + 2.54466 prot_O74935 [cytoplasm] → trans-2,cis-5-dodecadienoyl-CoA [peroxisome] + hydrogen peroxide [peroxisome]
   Genes: YALI0F10857g

64. 2-enoyl-CoA hydratase (3-hydroxy-cis-dodec-5-enoyl-CoA)
   trans-2,cis-5-dodecadienoyl-CoA [peroxisome] + H2O [peroxisome] + 0.375386 prot_F2Z6I5 [cytoplasm] → (R)-3-hydroxy-cis-dodec-5-enoyl-CoA [peroxisome]
   Genes: YALI0E15378g

65. 3-hydroxyacyl-CoA dehydrogenase (3-oxo-cis-dodec-5-enoyl-CoA)
   NAD [peroxisome] + (R)-3-hydroxy-cis-dodec-5-enoyl-CoA [peroxisome] + 0.375386 prot_F2Z6I5 [cytoplasm] → H+_p+1 [peroxisome] + NADH [peroxisome] + 3-oxo-cis-dodec-5-enoyl-CoA [peroxisome]
   Genes: YALI0E15378g

66. acetyl-CoA C-acyltransferase (cis-dec-3-enoyl-CoA)
   3-oxo-cis-dodec-5-enoyl-CoA [peroxisome] + CoA [peroxisome] + 1.86259 prot_Q05493 [cytoplasm] → cis-dec-3-enoyl-CoA [peroxisome] + acetyl-CoA [peroxisome]
   Genes: YALI0E18568g

67. delta3,delta2-enoyl-CoA isomerase (cis-dec-3-enoyl-CoA)
   cis-dec-3-enoyl-CoA [peroxisome] + 0.00182455 prot_Q6CF43 [cytoplasm] → trans-dec-2-enoyl-CoA [peroxisome]
   Genes: YALI0B10406g

68. delta3,delta2-enoyl-CoA isomerase (trans-2,cis-5-dodecadienoyl-CoA)
   trans-2,cis-5-dodecadienoyl-CoA [peroxisome] + 0.00182455 prot_Q6CF43 [cytoplasm] → trans-3,cis-5-dodecadienoyl-CoA [peroxisome]
   Genes: YALI0B10406g

69. delta(3,5)-delta(2,4)-dienoyl-CoA isomerase (trans-3,cis-5-dodecadienoyl-CoA)
   trans-3,cis-5-dodecadienoyl-CoA [peroxisome] + 0.00182455 prot_Q6CF43 [cytoplasm] → trans-2,trans-4-dodecadienoyl-CoA [peroxisome]
   Genes: YALI0B10406g

70. acyl-CoA oxidase (cis-dodec-5-enoyl-CoA)
   cis-dodec-5-enoyl-CoA + oxygen → trans-2,cis-5-dodecadienoyl-CoA + hydrogen peroxide  (peroxisome)
   Genes: YALI0D27654g

71. acyl-CoA oxidase (cis-dodec-5-enoyl-CoA)
   cis-dodec-5-enoyl-CoA [peroxisome] + oxygen [peroxisome] + 2.53363 prot_F2Z630 [cytoplasm] → trans-2,cis-5-dodecadienoyl-CoA [peroxisome] + hydrogen peroxide [peroxisome]
   Genes: YALI0C23859g

72. acyl-CoA oxidase (cis-tetradec-7-enoyl-CoA)
   cis-tetradec-7-enoyl-CoA + oxygen → trans-2,cis-7-tetradecadienoyl-CoA + hydrogen peroxide  (peroxisome)
   Genes: YALI0D27654g

73. acyl-CoA oxidase (cis-tetradec-7-enoyl-CoA)
   cis-tetradec-7-enoyl-CoA [peroxisome] + oxygen [peroxisome] + 2.53363 prot_F2Z630 [cytoplasm] → trans-2,cis-7-tetradecadienoyl-CoA [peroxisome] + hydrogen peroxide [peroxisome]
   Genes: YALI0C23859g

74. acyl-CoA oxidase (palmitoleoyl-CoA)
   palmitoleoyl-CoA + oxygen → trans-2,cis-9-hexadecadienoyl-CoA + hydrogen peroxide  (peroxisome)
   Genes: YALI0D27654g

75. acyl-CoA oxidase (palmitoleoyl-CoA)
   palmitoleoyl-CoA [peroxisome] + oxygen [peroxisome] + 2.37085 prot_F2Z630 [cytoplasm] → trans-2,cis-9-hexadecadienoyl-CoA [peroxisome] + hydrogen peroxide [peroxisome]
   Genes: YALI0C23859g

76. fatty-acid--CoA ligase (octadecanoate), peroxisome
   CoA [peroxisome] + ATP [peroxisome] + stearate [peroxisome] + 28.6162 prot_Q6C5Q8 [cytoplasm] → stearoyl-CoA [peroxisome] + AMP [peroxisome] + diphosphate [peroxisome]
   Genes: YALI0E16016g

77. fatty-acid--CoA ligase (octadecenoate), peroxisome
   oleate [peroxisome] + CoA [peroxisome] + ATP [peroxisome] + 26.5543 prot_Q6C5Q8 [cytoplasm] → oleoyl-CoA [peroxisome] + AMP [peroxisome] + diphosphate [peroxisome]
   Genes: YALI0E16016g

78. acyl-CoA oxidase (oleoyl-CoA)
   oleoyl-CoA [peroxisome] + oxygen [peroxisome] + 2.36514 prot_O74935 [cytoplasm] → trans-2,cis-9-octadecadienoyl-CoA [peroxisome] + hydrogen peroxide [peroxisome]
   Genes: YALI0F10857g

79. 2-enoyl-CoA hydratase (3-hydroxy-cis-octadec-9-enoyl-CoA)
   trans-2,cis-9-octadecadienoyl-CoA [peroxisome] + H2O [peroxisome] + 0.375386 prot_F2Z6I5 [cytoplasm] → (R)-3-hydroxy-cis-octadec-9-enoyl-CoA [peroxisome]
   Genes: YALI0E15378g

80. 3-hydroxyacyl-CoA dehydrogenase (3-oxo-cis-octadec-9-enoyl-CoA)
   NAD [peroxisome] + (R)-3-hydroxy-cis-octadec-9-enoyl-CoA [peroxisome] + 0.375386 prot_F2Z6I5 [cytoplasm] → H+_p+1 [peroxisome] + NADH [peroxisome] + 3-oxo-cis-octadec-9-enoyl-CoA [peroxisome]
   Genes: YALI0E15378g

81. acetyl-CoA C-acyltransferase (cis-hexadec-7-enoyl-CoA)
   3-oxo-cis-octadec-9-enoyl-CoA [peroxisome] + CoA [peroxisome] + 1.86259 prot_Q05493 [cytoplasm] → cis-hexadec-7-enoyl-CoA [peroxisome] + acetyl-CoA [peroxisome]
   Genes: YALI0E18568g

82. acyl-CoA oxidase (cis-hexadec-7-enoyl-CoA)
   cis-hexadec-7-enoyl-CoA [peroxisome] + oxygen [peroxisome] + 2.88902 prot_O74935 [cytoplasm] → trans-2,cis-7-hexadecadienoyl-CoA [peroxisome] + hydrogen peroxide [peroxisome]
   Genes: YALI0F10857g

83. 2-enoyl-CoA hydratase (3-hydroxy-cis-hexadec-7-enoyl-CoA)
   trans-2,cis-7-hexadecadienoyl-CoA [peroxisome] + H2O [peroxisome] + 0.375386 prot_F2Z6I5 [cytoplasm] → (R)-3-hydroxy-cis-hexadec-7-enoyl-CoA [peroxisome]
   Genes: YALI0E15378g

84. 3-hydroxyacyl-CoA dehydrogenase (3-oxo-cis-hexadec-7-enoyl-CoA)
   NAD [peroxisome] + (R)-3-hydroxy-cis-hexadec-7-enoyl-CoA [peroxisome] + 0.375386 prot_F2Z6I5 [cytoplasm] → H+_p+1 [peroxisome] + NADH [peroxisome] + 3-oxo-cis-hexadec-7-enoyl-CoA [peroxisome]
   Genes: YALI0E15378g

85. acetyl-CoA C-acyltransferase (cis-tetradec-5-enoyl-CoA)
   3-oxo-cis-hexadec-7-enoyl-CoA [peroxisome] + CoA [peroxisome] + 1.86259 prot_Q05493 [cytoplasm] → cis-tetradec-5-enoyl-CoA [peroxisome] + acetyl-CoA [peroxisome]
   Genes: YALI0E18568g

86. acyl-CoA oxidase (cis-tetradec-5-enoyl-CoA)
   cis-tetradec-5-enoyl-CoA [peroxisome] + oxygen [peroxisome] + 2.28537 prot_O74935 [cytoplasm] → trans-2,cis-5-tetradecadienoyl-CoA [peroxisome] + hydrogen peroxide [peroxisome]
   Genes: YALI0F10857g

87. 2-enoyl-CoA hydratase (3-hydroxy-cis-tetradec-5-enoyl-CoA)
   trans-2,cis-5-tetradecadienoyl-CoA [peroxisome] + H2O [peroxisome] + 0.375386 prot_F2Z6I5 [cytoplasm] → (R)-3-hydroxy-cis-tetradec-5-enoyl-CoA [peroxisome]
   Genes: YALI0E15378g

88. 3-hydroxyacyl-CoA dehydrogenase (3-oxo-cis-tetradec-5-enoyl-CoA)
   NAD [peroxisome] + (R)-3-hydroxy-cis-tetradec-5-enoyl-CoA [peroxisome] + 0.375386 prot_F2Z6I5 [cytoplasm] → H+_p+1 [peroxisome] + NADH [peroxisome] + 3-oxo-cis-tetradec-5-enoyl-CoA [peroxisome]
   Genes: YALI0E15378g

89. acetyl-CoA C-acyltransferase (cis-dodec-3-enoyl-CoA)
   3-oxo-cis-tetradec-5-enoyl-CoA [peroxisome] + CoA [peroxisome] + 1.86259 prot_Q05493 [cytoplasm] → cis-dodec-3-enoyl-CoA [peroxisome] + acetyl-CoA [peroxisome]
   Genes: YALI0E18568g

90. delta3,delta2-enoyl-CoA isomerase (cis-dodec-3-enoyl-CoA)
   cis-dodec-3-enoyl-CoA [peroxisome] + 0.881071 prot_Q6CF43 [cytoplasm] → trans-dodec-2-enoyl-CoA [peroxisome]
   Genes: YALI0B10406g

91. delta3,delta2-enoyl-CoA isomerase (trans-2,cis-5-tetradecadienoyl-CoA)
   trans-2,cis-5-tetradecadienoyl-CoA [peroxisome] + 0.00182455 prot_Q6CF43 [cytoplasm] → trans-3,cis-5-tetradecadienoyl-CoA [peroxisome]
   Genes: YALI0B10406g

92. delta(3,5)-delta(2,4)-dienoyl-CoA isomerase (trans-3,cis-5-tetradecadienoyl-CoA)
   trans-3,cis-5-tetradecadienoyl-CoA [peroxisome] + 0.00182455 prot_Q6CF43 [cytoplasm] → trans-2,trans-4-tetradecadienoyl-CoA [peroxisome]
   Genes: YALI0B10406g

93. acyl-CoA oxidase (cis-tetradec-5-enoyl-CoA)
   cis-tetradec-5-enoyl-CoA + oxygen → trans-2,cis-5-tetradecadienoyl-CoA + hydrogen peroxide  (peroxisome)
   Genes: YALI0D27654g

94. acyl-CoA oxidase (cis-tetradec-5-enoyl-CoA)
   cis-tetradec-5-enoyl-CoA [peroxisome] + oxygen [peroxisome] + 2.34025 prot_F2Z630 [cytoplasm] → trans-2,cis-5-tetradecadienoyl-CoA [peroxisome] + hydrogen peroxide [peroxisome]
   Genes: YALI0C23859g

95. acyl-CoA oxidase (cis-hexadec-7-enoyl-CoA)
   cis-hexadec-7-enoyl-CoA + oxygen → trans-2,cis-7-hexadecadienoyl-CoA + hydrogen peroxide  (peroxisome)
   Genes: YALI0D27654g

96. acyl-CoA oxidase (cis-hexadec-7-enoyl-CoA)
   cis-hexadec-7-enoyl-CoA [peroxisome] + oxygen [peroxisome] + 2.90487 prot_F2Z630 [cytoplasm] → trans-2,cis-7-hexadecadienoyl-CoA [peroxisome] + hydrogen peroxide [peroxisome]
   Genes: YALI0C23859g

97. acyl-CoA oxidase (oleoyl-CoA)
   oleoyl-CoA + oxygen → trans-2,cis-9-octadecadienoyl-CoA + hydrogen peroxide  (peroxisome)
   Genes: YALI0D27654g

98. acyl-CoA oxidase (oleoyl-CoA)
   oleoyl-CoA [peroxisome] + oxygen [peroxisome] + 2.39529 prot_F2Z630 [cytoplasm] → trans-2,cis-9-octadecadienoyl-CoA [peroxisome] + hydrogen peroxide [peroxisome]
   Genes: YALI0C23859g

99. fatty-acid--CoA ligase (arachidate), cell envelope
   CoA [cell envelope] + arachidate [cell envelope] + ATP [cell envelope] + 0.824184 prot_Q6C8Q3 [cytoplasm] → AMP [cell envelope] + diphosphate [cell envelope] + icosanoyl-CoA [cell envelope]
   Genes: YALI0D17864g

100. fatty-acid--CoA ligase (behenate), cell envelope
   CoA [cell envelope] + behenate [cell envelope] + ATP [cell envelope] + 0.824184 prot_Q6C8Q3 [cytoplasm] → AMP [cell envelope] + diphosphate [cell envelope] + docosanoyl-CoA [cell envelope]
   Genes: YALI0D17864g

101. fatty-acid--CoA ligase (lignoceric acid), cell envelope
   CoA [cell envelope] + lignoceric acid [cell envelope] + ATP [cell envelope] + 0.824184 prot_Q6C8Q3 [cytoplasm] → AMP [cell envelope] + diphosphate [cell envelope] + tetracosanoyl-CoA [cell envelope]
   Genes: YALI0D17864g

102. fatty-acid--CoA ligase (cerotic acid), cell envelope
   CoA [cell envelope] + cerotic acid [cell envelope] + ATP [cell envelope] + 0.824184 prot_Q6C8Q3 [cytoplasm] → AMP [cell envelope] + diphosphate [cell envelope] + hexacosanoyl-CoA [cell envelope]
   Genes: YALI0D17864g

103. fatty-acid--CoA ligase (behenate), ER membrane
   ATP [endoplasmic reticulum membrane] + behenate [endoplasmic reticulum membrane] + CoA [endoplasmic reticulum membrane] + 0.824184 prot_Q6C8Q3 [cytoplasm] → docosanoyl-CoA [endoplasmic reticulum membrane] + AMP [endoplasmic reticulum membrane] + diphosphate [endoplasmic reticulum membrane]
   Genes: YALI0D17864g

104. fatty-acid--CoA ligase (lignoceric acid), ER membrane
   ATP [endoplasmic reticulum membrane] + lignoceric acid [endoplasmic reticulum membrane] + CoA [endoplasmic reticulum membrane] + 0.824184 prot_Q6C8Q3 [cytoplasm] → tetracosanoyl-CoA [endoplasmic reticulum membrane] + AMP [endoplasmic reticulum membrane] + diphosphate [endoplasmic reticulum membrane]
   Genes: YALI0D17864g

105. fatty-acid--CoA ligase (cerotic acid), ER membrane
   ATP [endoplasmic reticulum membrane] + cerotic acid [endoplasmic reticulum membrane] + CoA [endoplasmic reticulum membrane] + 0.824184 prot_Q6C8Q3 [cytoplasm] → hexacosanoyl-CoA [endoplasmic reticulum membrane] + AMP [endoplasmic reticulum membrane] + diphosphate [endoplasmic reticulum membrane]
   Genes: YALI0D17864g

106. fatty-acid--CoA ligase (behenate), lipid particle
   ATP [lipid particle] + behenate [lipid particle] + CoA [lipid particle] + 0.824184 prot_Q6C8Q3 [cytoplasm] → AMP [lipid particle] + docosanoyl-CoA [lipid particle] + diphosphate [lipid particle]
   Genes: YALI0D17864g

107. fatty-acid--CoA ligase (lignoceric acid), lipid particle
   ATP [lipid particle] + lignoceric acid [lipid particle] + CoA [lipid particle] + 0.824184 prot_Q6C8Q3 [cytoplasm] → AMP [lipid particle] + tetracosanoyl-CoA [lipid particle] + diphosphate [lipid particle]
   Genes: YALI0D17864g

108. fatty-acid--CoA ligase (cerotic acid), lipid particle
   ATP [lipid particle] + cerotic acid [lipid particle] + CoA [lipid particle] + 0.824184 prot_Q6C8Q3 [cytoplasm] → AMP [lipid particle] + hexacosanoyl-CoA [lipid particle] + diphosphate [lipid particle]
   Genes: YALI0D17864g

109. acyl-CoA oxidase (octanoyl-CoA)
   octanoyl-CoA [peroxisome] + oxygen [peroxisome] + 1.12581 prot_O74936 [cytoplasm] → trans-oct-2-enoyl-CoA [peroxisome] + hydrogen peroxide [peroxisome]
   Genes: YALI0D24750g

110. 2-enoyl-CoA hydratase (3-hydroxyoctanoyl-CoA)
   trans-oct-2-enoyl-CoA [peroxisome] + H2O [peroxisome] + 1.93678 prot_F2Z6I5 [cytoplasm] → (R)-3-hydroxyoctanoyl-CoA [peroxisome]
   Genes: YALI0E15378g

111. 3-hydroxyacyl-CoA dehydrogenase (3-oxooctanoyl-CoA)
   NAD [peroxisome] + (R)-3-hydroxyoctanoyl-CoA [peroxisome] + 2.12462 prot_F2Z6I5 [cytoplasm] → H+_p+1 [peroxisome] + NADH [peroxisome] + 3-oxooctanoyl-CoA [peroxisome]
   Genes: YALI0E15378g

112. acetyl-CoA C-acyltransferase (hexanoyl-CoA)
   3-oxooctanoyl-CoA [peroxisome] + CoA [peroxisome] + 1.86259 prot_Q05493 [cytoplasm] → hexanoyl-CoA [peroxisome] + acetyl-CoA [peroxisome]
   Genes: YALI0E18568g

113. acyl-CoA oxidase (hexanoyl-CoA)
   hexanoyl-CoA [peroxisome] + oxygen [peroxisome] + 1.07851 prot_O74936 [cytoplasm] → trans-hex-2-enoyl-CoA [peroxisome] + hydrogen peroxide [peroxisome]
   Genes: YALI0D24750g

114. 2-enoyl-CoA hydratase (3-hydroxyhexanoyl-CoA)
   trans-hex-2-enoyl-CoA [peroxisome] + H2O [peroxisome] + 1.88448 prot_F2Z6I5 [cytoplasm] → (R)-3-hydroxyhexanoyl-CoA [peroxisome]
   Genes: YALI0E15378g

115. 3-hydroxyacyl-CoA dehydrogenase (3-oxohexanoyl-CoA)
   NAD [peroxisome] + (R)-3-hydroxyhexanoyl-CoA [peroxisome] + 2.76748 prot_F2Z6I5 [cytoplasm] → H+_p+1 [peroxisome] + NADH [peroxisome] + 3-oxohexanoyl-CoA [peroxisome]
   Genes: YALI0E15378g

116. acetyl-CoA C-acyltransferase (butanoyl-CoA)
   3-oxohexanoyl-CoA [peroxisome] + CoA [peroxisome] + 1.86259 prot_Q05493 [cytoplasm] → butanoyl-CoA [peroxisome] + acetyl-CoA [peroxisome]
   Genes: YALI0E18568g

117. acyl-CoA oxidase (butanoyl-CoA)
   butanoyl-CoA [peroxisome] + oxygen [peroxisome] + 1.03391 prot_O74936 [cytoplasm] → trans-but-2-enoyl-CoA [peroxisome] + hydrogen peroxide [peroxisome]
   Genes: YALI0D24750g

118. 2-enoyl-CoA hydratase (3-hydroxybutanoyl-CoA)
   trans-but-2-enoyl-CoA [peroxisome] + H2O [peroxisome] + 1.53565 prot_F2Z6I5 [cytoplasm] → (R)-3-hydroxybutanoyl-CoA [peroxisome]
   Genes: YALI0E15378g

119. 3-hydroxyacyl-CoA dehydrogenase (3-oxobutanoyl-CoA)
   NAD [peroxisome] + (R)-3-hydroxybutanoyl-CoA [peroxisome] + 2.11097 prot_F2Z6I5 [cytoplasm] → H+_p+1 [peroxisome] + NADH [peroxisome] + acetoacetyl-CoA [peroxisome]
   Genes: YALI0E15378g

120. acetyl-CoA C-acyltransferase (acetyl-CoA)
   acetoacetyl-CoA [peroxisome] + CoA [peroxisome] + 0.808164 prot_Q05493 [cytoplasm] → 2 acetyl-CoA [peroxisome]
   Genes: YALI0E18568g

121. acyl-CoA oxidase (butanoyl-CoA)
   butanoyl-CoA + oxygen → trans-but-2-enoyl-CoA + hydrogen peroxide  (peroxisome)
   Genes: YALI0D27654g

122. acyl-CoA oxidase (butanoyl-CoA)
   butanoyl-CoA [peroxisome] + oxygen [peroxisome] + 2.17278 prot_F2Z630 [cytoplasm] → trans-but-2-enoyl-CoA [peroxisome] + hydrogen peroxide [peroxisome]
   Genes: YALI0C23859g

123. acyl-CoA oxidase (hexanoyl-CoA)
   hexanoyl-CoA + oxygen → trans-hex-2-enoyl-CoA + hydrogen peroxide  (peroxisome)
   Genes: YALI0D27654g

124. acyl-CoA oxidase (hexanoyl-CoA)
   hexanoyl-CoA [peroxisome] + oxygen [peroxisome] + 2.19518 prot_F2Z630 [cytoplasm] → trans-hex-2-enoyl-CoA [peroxisome] + hydrogen peroxide [peroxisome]
   Genes: YALI0C23859g

125. acyl-CoA oxidase (octanoyl-CoA)
   octanoyl-CoA + oxygen → trans-oct-2-enoyl-CoA + hydrogen peroxide  (peroxisome)
   Genes: YALI0D27654g

126. acyl-CoA oxidase (octanoyl-CoA)
   octanoyl-CoA [peroxisome] + oxygen [peroxisome] + 2.23341 prot_F2Z630 [cytoplasm] → trans-oct-2-enoyl-CoA [peroxisome] + hydrogen peroxide [peroxisome]
   Genes: YALI0C23859g

127. glutaryl-CoA dehydrogenase
   glutaryl-CoA [mitochondrion] + FAD [mitochondrion] + 5.17971 prot_Q6C3M8 [cytoplasm] + 2.22367 prot_Q6C5L8 [cytoplasm] + 2.41774 prot_Q6C8C6 [cytoplasm] → crotonoyl-CoA [mitochondrion] + CO2 [mitochondrion] + FADH2 [mitochondrion]
   Genes: YALI0E33517g and YALI0E16929g and YALI0D20768g

Subsystem: Fatty acid degradation